Gut microbiome atlas model msp_0736c: Reactions with no subsystem (part 3 of 3)
Organism: Bacteroides sp. An322 & UBA1451 (metagenomic species pangenome msp_0736c)
490 reactions.

326. 3-oxoacyl-[acyl-carrier-protein] reductase (n-C18:1) (rxn07993), EC 1.1.1.100
   NADPH + H+ + 3-oxo-cis-vacc-11-enoyl-[acyl-carrier protein] => NADP + (R)-3-hydroxy-cis-vacc-11-enoyl-[acyl-carrier protein]  (cytosol)

327. 3-oxoacyl-[acyl-carrier-protein] reductase (n-C4:0) (rxn07994), EC 1.1.1.100
   NADPH + H+ + Acetoacetyl-ACP => NADP + (R)-3-Hydroxyacyl-[acyl-carrier protein]  (cytosol)

328. Arbutin 6-phosphate glucohydrolase (rxn08025), EC 3.2.1.86
   H2O + Arbutin-6P => D-glucose-6-phosphate + Quinol  (cytosol)

329. Biotin synthase (rxn08180), EC 2.8.1.6
   S-Adenosyl-L-methionine + S + Dethiobiotin => L-Methionine + H+ + BIOT + 5'-Deoxyadenosine  (cytosol)

330. diacylglycerol kinase (n-C12:0) (rxn08294), EC 2.7.1.107
   ATP + 1,2-Diacyl-sn-glycerol didodecanoyl => ADP + 1,2-didodecanoyl-sn-glycerol 3-phosphate  (cytosol)

331. diacylglycerol kinase (n-C14:0) (rxn08295), EC 2.7.1.107
   ATP + 1,2-Diacyl-sn-glycerol ditetradecanoyl => ADP + 1,2-ditetradecanoyl-sn-glycerol 3-phosphate  (cytosol)

332. diacylglycerol kinase (n-C14:1) (rxn08296), EC 2.7.1.107
   ATP + 1,2-Diacyl-sn-glycerol ditetradec-7-enoyl => ADP + 1,2-ditetradec-7-enoyl-sn-glycerol 3-phosphate  (cytosol)

333. diacylglycerol kinase (n-C16:0) (rxn08297), EC 2.7.1.107
   ATP + 1,2-Diacyl-sn-glycerol dihexadecanoyl => ADP + 1,2-dihexadecanoyl-sn-glycerol 3-phosphate  (cytosol)

334. diacylglycerol kinase (n-C16:1) (rxn08298), EC 2.7.1.107
   ATP + 1,2-Diacyl-sn-glycerol dihexadec-9-enoyl => ADP + 1,2-dihexadec-9-enoyl-sn-glycerol 3-phosphate  (cytosol)

335. diacylglycerol kinase (n-C18:0) (rxn08299), EC 2.7.1.107
   ATP + 1,2-Diacyl-sn-glycerol dioctadecanoyl => ADP + 1,2-dioctadecanoyl-sn-glycerol 3-phosphate  (cytosol)

336. diacylglycerol kinase (n-C18:1) (rxn08300), EC 2.7.1.107
   ATP + 1,2-Diacyl-sn-glycerol dioctadec-11-enoyl => ADP + 1,2-dioctadec-11-enoyl-sn-glycerol 3-phosphate  (cytosol)

337. enoyl-[acyl-carrier-protein] reductase (NADH) (n-C12:1) (rxn08386), EC 1.3.1.9
   NADH + H+ + trans-3-cis-5-dodecenoyl-[acyl-carrier protein] => NAD + cis-dodec-5-enoyl-[acyl-carrier protein]  (cytosol)

338. enoyl-[acyl-carrier-protein] reductase (NADPH) (n-C12:1) (rxn08387), EC 1.3.1.10
   NADPH + H+ + trans-3-cis-5-dodecenoyl-[acyl-carrier protein] => NADP + cis-dodec-5-enoyl-[acyl-carrier protein]  (cytosol)

339. enoyl-[acyl-carrier-protein] reductase (NADH) (n-C14:1) (rxn08390), EC 1.3.1.9
   NADH + H+ + trans-3-cis-7-myristoleoyl-[acyl-carrier protein] => NAD + Tetradecenoyl-ACP  (cytosol)

340. fatty-acyl-ACP hydrolase (rxn08435), EC 3.1.2.14
   H2O + Tetradecenoyl-ACP => H+ + ACP + tetradecenoate  (cytosol)

341. enoyl-[acyl-carrier-protein] reductase (NADPH) (n-C14:1) (rxn08391), EC 1.3.1.10
   NADPH + H+ + trans-3-cis-7-myristoleoyl-[acyl-carrier protein] => NADP + Tetradecenoyl-ACP  (cytosol)

342. enoyl-[acyl-carrier-protein] reductase (NADH) (n-C16:1) (rxn08394), EC 1.3.1.9
   NADH + H+ + trans-3-cis-9-palmitoleoyl-[acyl-carrier protein] => NAD + Hexadecenoyl-ACP  (cytosol)

343. fatty-acyl-ACP hydrolase (rxn08437), EC 3.1.2.14
   H2O + Hexadecenoyl-ACP => H+ + ACP + hexadecenoate  (cytosol)

344. enoyl-[acyl-carrier-protein] reductase (NADPH) (n-C16:1) (rxn08395), EC 1.3.1.10
   NADPH + H+ + trans-3-cis-9-palmitoleoyl-[acyl-carrier protein] => NADP + Hexadecenoyl-ACP  (cytosol)

345. enoyl-[acyl-carrier-protein] reductase (NADH) (n-C18:0) (rxn08396), EC 1.3.1.9
   NADH + H+ + trans-octadec-2-enoyl-[acyl-carrier protein] => NAD + Octadecanoyl-ACP  (cytosol)

346. enoyl-[acyl-carrier-protein] reductase (NADPH) (n-C18:0) (rxn08397), EC 1.3.1.10
   NADPH + H+ + trans-octadec-2-enoyl-[acyl-carrier protein] => NADP + Octadecanoyl-ACP  (cytosol)

347. enoyl-[acyl-carrier-protein] reductase (NADH) (n-C18:1) (rxn08398), EC 1.3.1.9
   NADH + H+ + trans-3-cis-11-vacceoyl-[acyl-carrier protein] => NAD + Octadecenoyl-ACP  (cytosol)

348. fatty-acyl-ACP hydrolase (rxn09455), EC 3.1.2.14
   H2O + Octadecenoyl-ACP => H+ + ACP + octadecenoate  (cytosol)

349. enoyl-[acyl-carrier-protein] reductase (NADPH) (n-C18:1) (rxn08399), EC 1.3.1.10
   NADPH + H+ + trans-3-cis-11-vacceoyl-[acyl-carrier protein] => NADP + Octadecenoyl-ACP  (cytosol)

350. 3-hydroxyacyl-CoA dehydratase (3-hydroxyoctadecanoyl-CoA) (rxn08413), EC 4.2.1.17
   H2O + (2E)-Octadecenoyl-CoA => (S)-3-Hydroxyoctadecanoyl-CoA  (cytosol)

351. fatty-acid-CoA ligase (decanoate transport via vectoral Co-A coupling) (rxn08448), EC 6.2.1.3
   ATP + CoA + H+ + Decanoate => PPi + AMP + Decanoyl-CoA  (cytosol)

352. fatty-acid-CoA ligase (hexanoate transport via vectoral Co-A coupling) (rxn08456), EC 6.2.1.3
   ATP + CoA + H+ + Hexanoate => PPi + AMP + Hexanoyl-CoA  (cytosol)

353. fatty-acid-CoA ligase (octanoate transport via vectoral Co-A coupling) (rxn08457), EC 6.2.1.3
   ATP + CoA + H+ + octanoate => PPi + AMP + Octanoyl-CoA  (cytosol)

354. Glycerophosphodiester phosphodiesterase (Glycerophosphoserine) (rxn08668), EC 3.1.4.46
   H2O + Glycerophosphoserine => L-Serine + Glycerol-3-phosphate  (cytosol)

355. Phosphatidylserine syntase (Ecoli) (rxn10111), EC 2.7.8.8
   L-Serine + CDP-diacylglycerol => CMP + phosphatidylserine (Ecoli)  (cytosol)

356. Phosphatidylserine decarboxylase (Ecoli) (rxn10110), EC 4.1.1.65
   H+ + phosphatidylserine (Ecoli) => CO2 + Phosphatidylethanolamine (Ecoli)  (cytosol)

357. Lysophospholipase L1 (2-acylglycerophosphoethanolamine, n-C12:0) (periplasm) (rxn08803), EC 3.1.1.5
   H2O + 1-Acyl-sn-glycero-3-phosphoethanolamine dodecanoyl => H+ + Glycerophosphoethanolamine + ddca  (cytosol)

358. Lysophospholipase L1 (2-acylglycerophosphoethanolamine, n-C14:0) (periplasm) (rxn08804), EC 3.1.1.5
   H2O + 1-Acyl-sn-glycero-3-phosphoethanolamine tetradecanoyl => H+ + Glycerophosphoethanolamine + Myristic acid  (cytosol)

359. Lysophospholipase L1 (2-acylglycerophosphoethanolamine, n-C14:1) (periplasm) (rxn08805), EC 3.1.1.5
   H2O + 1-Acyl-sn-glycero-3-phosphoethanolamine tetradec-7-enoyl => H+ + Glycerophosphoethanolamine + tetradecenoate  (cytosol)

360. Lysophospholipase L1 (2-acylglycerophosphoethanolamine, n-C16:0) (periplasm) (rxn08806), EC 3.1.1.5
   H2O + 1-Acyl-sn-glycero-3-phosphoethanolamine hexadecanoyl => H+ + Palmitate + Glycerophosphoethanolamine  (cytosol)

361. Lysophospholipase L1 (2-acylglycerophosphoethanolamine, n-C16:1) (periplasm) (rxn08807), EC 3.1.1.5
   H2O + 1-Acyl-sn-glycero-3-phosphoethanolamine hexadec-9-enoyl => H+ + Glycerophosphoethanolamine + hexadecenoate  (cytosol)

362. Lysophospholipase L1 (2-acylglycerophosphoethanolamine, n-C18:0) (periplasm) (rxn08808), EC 3.1.1.5
   H2O + H+ + L-2-Lysophosphatidylethanolamine => Glycerophosphoethanolamine + ocdca  (cytosol)

363. Lysophospholipase L1 (2-acylglycerophosphoethanolamine, n-C18:1) (periplasm) (rxn08809), EC 3.1.1.5
   H2O + L-2-Lysophosphatidylethanolamine => H+ + Glycerophosphoethanolamine + octadecenoate  (cytosol)

364. Lysophospholipase L1 (2-acylglycerophosphoglycerol, n-C12:0) (periplasm) (rxn08810), EC 3.1.1.5
   H2O + 1-Acyl-sn-glycero-3-phosphoglycerol dodecanoyl => H+ + ddca + Glycerophosphoglycerol  (cytosol)

365. Glycerophosphodiester phosphodiesterase (Glycerophosphoglycerol) (rxn08669), EC 3.1.4.46
   H2O + Glycerophosphoglycerol => Glycerol-3-phosphate + Glycerol  (cytosol)

366. Lysophospholipase L1 (2-acylglycerophosphoglycerol, n-C14:0) (periplasm) (rxn08811), EC 3.1.1.5
   H2O + 1-Acyl-sn-glycero-3-phosphoglycerol tetradecanoyl => H+ + Glycerophosphoglycerol + Myristic acid  (cytosol)

367. Lysophospholipase L1 (2-acylglycerophosphoglycerol, n-C14:1) (periplasm) (rxn08812), EC 3.1.1.5
   H2O + 1-Acyl-sn-glycero-3-phosphoglycerol tetradec-7-enoyl => H+ + Glycerophosphoglycerol + tetradecenoate  (cytosol)

368. Lysophospholipase L1 (2-acylglycerophosphoglycerol, n-C16:0) (periplasm) (rxn08813), EC 3.1.1.5
   H2O + 1-Acyl-sn-glycero-3-phosphoglycerol hexadecanoyl => H+ + Palmitate + Glycerophosphoglycerol  (cytosol)

369. Lysophospholipase L1 (2-acylglycerophosphoglycerol, n-C16:1) (periplasm) (rxn08814), EC 3.1.1.5
   H2O + 1-Acyl-sn-glycero-3-phosphoglycerol hexadec-9-enoyl => H+ + Glycerophosphoglycerol + hexadecenoate  (cytosol)

370. Lysophospholipase L1 (2-acylglycerophosphoglycerol, n-C18:0) (periplasm) (rxn08815), EC 3.1.1.5
   H2O + 1-Acyl-sn-glycero-3-phosphoglycerol octadecanoyl => H+ + ocdca + Glycerophosphoglycerol  (cytosol)

371. Lysophospholipase L1 (2-acylglycerophosphoglycerol, n-C18:1) (periplasm) (rxn08816), EC 3.1.1.5
   H2O + 1-Acyl-sn-glycero-3-phosphoglycerol octadec-11-enoyl => H+ + Glycerophosphoglycerol + octadecenoate  (cytosol)

372. Lysophospholipase L2 (2-acylglycerophosphotidate, n-C12:0) (rxn08817), EC 3.1.1.5
   H2O + 2-dodecanoyl-sn-glycerol 3-phosphate => H+ + Glycerol-3-phosphate + ddca  (cytosol)

373. Lysophospholipase L2 (2-acylglycerophosphotidate, n-C14:0) (rxn08818), EC 3.1.1.5
   H2O + 2-tetradecanoyl-sn-glycerol 3-phosphate => H+ + Glycerol-3-phosphate + Myristic acid  (cytosol)

374. Lysophospholipase L2 (2-acylglycerophosphotidate, n-C14:1) (rxn08819), EC 3.1.1.5
   H2O + 2-tetradec-7-enoyl-sn-glycerol 3-phosphate => H+ + Glycerol-3-phosphate + tetradecenoate  (cytosol)

375. Lysophospholipase L2 (2-acylglycerophosphotidate, n-C16:0) (rxn08820), EC 3.1.1.5
   H2O + 2-hexadecanoyl-sn-glycerol 3-phosphate => H+ + Glycerol-3-phosphate + Palmitate  (cytosol)

376. Lysophospholipase L2 (2-acylglycerophosphotidate, n-C16:1) (rxn08821), EC 3.1.1.5
   H2O + 2-hexadec-9-enoyl-sn-glycerol 3-phosphate => H+ + Glycerol-3-phosphate + hexadecenoate  (cytosol)

377. Lysophospholipase L2 (2-acylglycerophosphotidate, n-C18:0) (rxn08822), EC 3.1.1.5
   H2O + 2-octadecanoyl-sn-glycerol 3-phosphate => H+ + Glycerol-3-phosphate + ocdca  (cytosol)

378. Lysophospholipase L2 (2-acylglycerophosphotidate, n-C18:1) (rxn08823), EC 3.1.1.5
   H2O + 2-octadec-11-enoyl-sn-glycerol 3-phosphate => H+ + Glycerol-3-phosphate + octadecenoate  (cytosol)

379. Lysophospholipase L2 (2-acylglycerophosphoethanolamine, n-C12:0) (rxn08838), EC 3.1.1.5
   H2O + 2-Acyl-sn-glycero-3-phosphoethanolamine dodecanoyl => H+ + Glycerophosphoethanolamine + ddca  (cytosol)

380. Lysophospholipase L2 (2-acylglycerophosphoethanolamine, n-C14:0) (rxn08839), EC 3.1.1.5
   H2O + 2-Acyl-sn-glycero-3-phosphoethanolamine tetradecanoyl => H+ + Glycerophosphoethanolamine + Myristic acid  (cytosol)

381. Lysophospholipase L2 (2-acylglycerophosphoethanolamine, n-C14:1) (rxn08840), EC 3.1.1.5
   H2O + 2-Acyl-sn-glycero-3-phosphoethanolamine tetradec-7-enoyl => H+ + Glycerophosphoethanolamine + tetradecenoate  (cytosol)

382. Lysophospholipase L2 (2-acylglycerophosphoethanolamine, n-C16:0) (rxn08841), EC 3.1.1.5
   H2O + 2-Acyl-sn-glycero-3-phosphoethanolamine (n-C16:0) => H+ + Palmitate + Glycerophosphoethanolamine  (cytosol)

383. Lysophospholipase L2 (2-acylglycerophosphoethanolamine, n-C16:1) (rxn08842), EC 3.1.1.5
   H2O + 2-Acyl-sn-glycero-3-phosphoethanolamine hexadec-9-enoyl => H+ + Glycerophosphoethanolamine + hexadecenoate  (cytosol)

384. Lysophospholipase L2 (2-acylglycerophosphoethanolamine, n-C18:0) (rxn08843), EC 3.1.1.5
   H2O + 2-Acyl-sn-glycero-3-phosphoethanolamine (n-C18:0) => H+ + Glycerophosphoethanolamine + ocdca  (cytosol)

385. Lysophospholipase L2 (2-acylglycerophosphoethanolamine, n-C18:1) (rxn08844), EC 3.1.1.5
   H2O + 2-Acyl-sn-glycero-3-phosphoethanolamine octadec-11-enoyl => H+ + Glycerophosphoethanolamine + octadecenoate  (cytosol)

386. Lysophospholipase L2 (2-acylglycerophosphoglycerol, n-C12:0) (rxn08845), EC 3.1.1.5
   H2O + 2-Acyl-sn-glycero-3-phosphoglycerol dodecanoyl => H+ + ddca + Glycerophosphoglycerol  (cytosol)

387. Lysophospholipase L2 (2-acylglycerophosphoglycerol, n-C14:0) (rxn08846), EC 3.1.1.5
   H2O + 2-Acyl-sn-glycero-3-phosphoglycerol tetradecanoyl => H+ + Glycerophosphoglycerol + Myristic acid  (cytosol)

388. Lysophospholipase L2 (2-acylglycerophosphoglycerol, n-C14:1) (rxn08847), EC 3.1.1.5
   H2O + 2-Acyl-sn-glycero-3-phosphoglycerol tetradec-7-enoyl => H+ + Glycerophosphoglycerol + tetradecenoate  (cytosol)

389. Lysophospholipase L2 (2-acylglycerophosphoglycerol, n-C16:0) (rxn08848), EC 3.1.1.5
   H2O + 2-Acyl-sn-glycero-3-phosphoglycerol hexadecanoyl => H+ + Palmitate + Glycerophosphoglycerol  (cytosol)

390. Lysophospholipase L2 (2-acylglycerophosphoglycerol, n-C16:1) (rxn08849), EC 3.1.1.5
   H2O + 2-Acyl-sn-glycero-3-phosphoglycerol hexadec-9-enoyl => H+ + Glycerophosphoglycerol + hexadecenoate  (cytosol)

391. Lysophospholipase L2 (2-acylglycerophosphoglycerol, n-C18:0) (rxn08850), EC 3.1.1.5
   H2O + 2-Acyl-sn-glycero-3-phosphoglycerol octadecanoyl => H+ + ocdca + Glycerophosphoglycerol  (cytosol)

392. Lysophospholipase L2 (2-acylglycerophosphoglycerol, n-C18:1) (rxn08851), EC 3.1.1.5
   H2O + 2-Acyl-sn-glycero-3-phosphoglycerol octadec-11-enoyl => H+ + Glycerophosphoglycerol + octadecenoate  (cytosol)

393. Lysyl-tRNA synthetase (rxn08857), EC 6.1.1.6
   ATP + L-Lysine + H+ + tRNA(Lys) => PPi + AMP + L-Lysine-tRNA (Lys)  (cytosol)

394. murein L,D-carboxypeptidase (murein5px4p) (periplasm) (rxn08926), EC 3.4.17.13
   H2O + two disacharide linked murein units, pentapeptide crosslinked tetrapeptide (A2pm->D-ala) (middle of chain) <=> Ala-Ala + two disacharide linked murein units, tripeptide crosslinked tetrapeptide (A2pm->D-ala) (middle of chain)  (cytosol)

395. murein L,D-carboxypeptidase (murein5p5p) (periplasm) (rxn08928), EC 3.4.17.13
   H2O + two linked disacharide pentapeptide murein units (uncrosslinked, middle of chain) <=> Ala-Ala + two linked disacharide pentapeptide and tripeptide murein units (uncrosslinked, middle of chain)  (cytosol)

396. murein L,D-carboxypeptidase (murein5px3p) (periplasm) (rxn08930), EC 3.4.17.13
   H2O + two disacharide linked murein units, pentapeptide corsslinked tripeptide (A2pm->A2pm) (middle of chain) <=> Ala-Ala + two disacharide linked murein units, tripeptide crosslinked tripeptide (A2pm->A2pm) (middle of chain)  (cytosol)

397. 5'-nucleotidase (dIMP) (rxn09010), EC 3.1.3.5
   H2O + dIMP => Phosphate + H+ + Deoxyinosine  (cytosol)

398. Nucleoside triphosphate tripolyhydrolase (rxn09016), EC 3.1.5.1
   H2O + GTP => H+ + Guanosine + Triphosphate  (cytosol)

399. phosphoadenylyl-sulfate reductase (glutaredoxin) (rxn09069), EC 1.8.4.8
   3-phosphoadenylylsulfate + glutaredoxin (reduced) => Adenosine 3-5-bisphosphate + Sulfite + glutaredoxin (oxidized)  (cytosol)

400. Adenosine 3',5'-bisphosphate 3'(2')-phosphohydrolase (rxn00137), EC 3.1.3.7
   H2O + Adenosine 3-5-bisphosphate => Phosphate + AMP + H+  (cytosol)

401. polyphosphate kinase (rxn09176), EC 2.7.4.1
   ATP + Phosphate + H+ <=> ADP + PPi  (cytosol)

402. Sulfate adenyltransferase (rxn09240), EC 2.7.7.4
   H2O + ATP + GTP + Sulfate => Phosphate + PPi + GDP + APS  (cytosol)

403. UDP-N-acetyl-D-galactosamine pyrophosphohydrolase (periplasm) (rxn09340), EC 3.6.1.45
   H2O + UDP-N-acetyl-D-galactosamine => UMP + N-Acetyl-D-galactosamine 1-phosphate  (cytosol)

404. N-acetyl-D-galactosamine 1-phosphatase (periplasm) (rxn08035), EC 3.1.3.10
   H2O + N-Acetyl-D-galactosamine 1-phosphate => Phosphate + H+ + N-Acetyl-D-chondrosamine  (cytosol)

405. UDP-N-acetyl-D-glucosamine pyrophosphohydrolase (periplasm) (rxn09341), EC 3.6.1.45
   H2O + UDP-N-acetylglucosamine => UMP + N-Acetyl-D-glucosamine1-phosphate  (cytosol)

406. N-acetyl-D-glucosamine 1-phosphatase (periplasm) (rxn08038), EC 3.1.3.10
   H2O + N-Acetyl-D-glucosamine1-phosphate => Phosphate + H+ + N-Acetyl-D-glucosamine  (cytosol)

407. ATP:N-acetyl-D-glucosamine 1-phosphotransferase (rxn13990), EC 2.7.1.162
   ATP + N-Acetyl-D-glucosamine <=> ADP + N-Acetyl-D-glucosamine1-phosphate  (cytosol)

408. UDPgalactose pyrophosphohydrolase (rxn09348), EC 3.6.1.45
   H2O + UDP-galactose => UMP + D-Galactose 1-phosphate  (cytosol)

409. D-galactose 1-phosphatase (rxn08571), EC 3.1.3.10
   H2O + D-Galactose 1-phosphate => Phosphate + H+ + Galactose  (cytosol)

410. UDP-D-glucuronate pyrophosphohydrolase (periplasm) (rxn09355), EC 3.6.1.45
   H2O + UDPglucuronate => UMP + D-Glucuronate 1-phosphate  (cytosol)

411. 1,4-alpha-glucan branching enzyme (rxn09399), EC 2.4.1.18
   Amylose <=> Glycogen  (cytosol)

412. cpd00155 phosphorylase (rxn05740), EC 2.4.1.1
   Phosphate + H+ + Glycogen <=> Glucose-1-phosphate + glycogen(n-1)  (cytosol)

413. glycogen phosphorylase (rxn10363), EC 2.4.1.1
   Phosphate + H+ + branching glycogen <=> Glucose-1-phosphate + glycogen(n-1)branch  (cytosol)

414. glycogen synthase (ADPGlc) (rxn08615), EC 2.4.1.21
   ADPglucose + glycogen(n-1) <=> ADP + Glycogen  (cytosol)

415. 1,4-alpha-glucan branching enzyme (glycogen -> bglycogen) (rxn08605), EC 2.4.1.18
   Glycogen <=> branching glycogen  (cytosol)

416. glycogen synthase (UDPGlc) (rxn09398), EC 2.4.1.11
   UDP-glucose + glycogen(n-1) <=> UDP + Glycogen  (cytosol)

417. methyisocitrate lyase, mitochondrial (rxn09402), EC 4.1.3.30
   2-Methylcitrate => Pyruvate + Succinate  (cytosol)

418. glutamate-5-semialdehyde dehydrogenase (rxn09412), EC 1.2.1.41
   NADH + L-Glutamyl 5-phosphate <=> NAD + Phosphate + L-Glutamate5-semialdehyde  (cytosol)

419. fatty-acid--CoA ligase (n-C26:0), peroxisomal (rxn09445), EC 6.2.1.3
   ATP + CoA + H+ + hexacosanoate => PPi + AMP + Hexacosanoyl-CoA  (cytosol)

420. fatty-acid--CoA ligase (n-C24:0), peroxisomal (rxn09446), EC 6.2.1.3
   ATP + CoA + H+ + tetracosanoate => PPi + AMP + Lignoceroyl-CoA  (cytosol)

421. fatty-acyl-ACP hydrolase (rxn09454), EC 3.1.2.14
   H2O + Octadecynoyl-ACP => H+ + ACP + octadecynoate  (cytosol)

422. fatty-acid--CoA ligase (octadecynoate) (rxn09447), EC 6.2.1.3
   ATP + CoA + H+ + octadecynoate => PPi + AMP + Octadecynoyl-CoA  (cytosol)

423. 3-hydroxyacyl-CoA dehydratase (3-hydroxyhexacosyl-CoA), peroxisomal (rxn09473), EC 4.2.1.17
   H2O + trans-Hexacos-2-enoyl-CoA <=> (S)-3-Hydroxyhexacosyl-CoA  (cytosol)

424. NADH dehydrogenase, mitochondrial (rxn09523), EC 1.6.99.3
   NADH + H+ + Ubiquinone-6 => NAD + Ubiquinol-6  (cytosol)

425. biotin synthase (rxn09531), EC 2.8.1.6
   S + Dethiobiotin => 2 H+ + BIOT  (cytosol)

426. 4-amino-5-hydroxymethyl-2-methylpyrimidine synthetase (rxn09633)
   AIR => Phosphate + Glycolaldehyde + Toxopyrimidine  (cytosol)

427. cytosine 5-methyltransferase (rxn09888), EC 2.1.1.37
   S-Adenosyl-L-methionine + Cytosine => S-Adenosyl-homocysteine + H+ + 5-Methylcytosine  (cytosol)

428. alpha-amylase (rxn09952), EC 3.2.1.1
   Starch <=> Dextrin  (cytosol)

429. alpha-N-arabinofuranosidase (rxn09988), EC 3.2.1.55
   2 H2O + Arabinan <=> 3 L-Arabinose  (cytosol)

430. Salicin 6-phosphate glucohydrolase (rxn09992), EC 3.2.1.86
   H2O + Salicin-6P => D-glucose-6-phosphate + Saligenin  (cytosol)

431. xylan 1,4-beta-xylosidase (rxn09995), EC 3.2.1.37
   H2O + 1,4-beta-D-Xylan <=> Xylose  (cytosol)

432. fatty-acid--CoA ligase (Iso-C16:1) (rxn10019), EC 6.2.1.3
   ATP + CoA + Fatty acid (Iso-C16:1) => PPi + AMP + Iso-C16:1 CoA  (cytosol)

433. fatty-acid--CoA ligase (anteiso-C17:1) (rxn10020), EC 6.2.1.3
   ATP + CoA + Fatty acid (Anteiso-C17:1) => PPi + AMP + Anteiso-C17:1 CoA  (cytosol)

434. fatty-acid--CoA ligase (Iso-C17:1) (rxn10021), EC 6.2.1.3
   ATP + CoA + Fatty acid (Iso-C17:1) => PPi + AMP + Iso-C17:1 CoA  (cytosol)

435. dCMP deaminase (CMP) (rxn10054), EC 3.5.4.12
   H2O + CMP + H+ => NH3 + UMP  (cytosol)

436. NAD kinase (GTP) (rxn10056), EC 2.7.1.23
   NAD + GTP => NADP + GDP  (cytosol)

437. NAD kinase (dGTP) (rxn10058), EC 2.7.1.23
   NAD + dGTP => NADP + dGDP  (cytosol)

438. NAD kinase (dTTP) (rxn10060), EC 2.7.1.23
   NAD + TTP => NADP + dTDP  (cytosol)

439. cob(I)alamin adenosyltransferase (rxn10091), EC 2.5.1.17
   H2O + ATP + Cbl <=> Phosphate + PPi + Calomide  (cytosol)

440. Phosphatidylglycerol phosphate phosphatase (Ecoli) (rxn10107), EC 3.1.3.27
   H2O + Phosphatidylglycerophosphate => Phosphate + H+ + Phospatidylglycerol (Ecoli)  (cytosol)

441. CDP-glycerol:poly(glycerophosphate) glycerophosphotransferase (rxn10192), EC 2.7.8.12
   45 CDPglycerol + N-Acetyl-beta-D-mannosaminyl-1,4-N-acetyl-D- glucosaminyldiphosphoundecaprenol => 45 CMP + Prenol-45n teichoic acid  (cytosol)

442. isoheptadecanoyl-phosphatidylserine decarboxylase (rxn10232), EC 4.1.1.65
   CO2 + Diisoheptadecanoylphosphatidylethanolamine => 2 H+ + Diisoheptadecanoylphosphatidylserine  (cytosol)

443. anteisoheptadecanoyl-phosphatidylserine decarboxylase (rxn10233), EC 4.1.1.65
   CO2 + Dianteisoheptadecanoylphosphatidylethanolamine => 2 H+ + Dianteisoheptadecanoylphosphatidylserine  (cytosol)

444. isotetradecanoyl-phosphatidylserine decarboxylase (rxn10234), EC 4.1.1.65
   CO2 + Diisotetradecanoylphosphatidylethanolamine => 2 H+ + Diisotetradecanoylphosphatidylserine  (cytosol)

445. isopentadecanoyl-phosphatidylserine decarboxylase (rxn10235), EC 4.1.1.65
   CO2 + Diisopentadecanoylphosphatidylethanolamine => 2 H+ + Diisopentadecanoylphosphatidylserine  (cytosol)

446. anteisopentadecanoyl-phosphatidylserine decarboxylase (rxn10236), EC 4.1.1.65
   CO2 + Dianteisopentadecanoylphosphatidylethanolamine => 2 H+ + Dianteisopentadecanoylphosphatidylserine  (cytosol)

447. isohexadecanoyl-phosphatidylserine decarboxylase (rxn10237), EC 4.1.1.65
   CO2 + Diisohexadecanoylphosphatidylethanolamine => 2 H+ + Diisohexadecanoylphosphatidylserine  (cytosol)

448. isoheptadecanoyl-Diacylglycerol kinase (rxn10253), EC 2.7.1.107
   ATP + 1,2-Diisoheptadecanoyl-sn-glycerol => ADP + 1,2-diisoheptadecanoyl-sn-glycerol 3-phosphate  (cytosol)

449. anteisoheptadecanoyl-Diacylglycerol kinase (rxn10254), EC 2.7.1.107
   ATP + 1,2-Dianteisoheptadecanoyl-sn-glycerol => ADP + 1,2-dianteisoheptadecanoyl-sn-glycerol 3-phosphate  (cytosol)

450. isotetradecanoyl-Diacylglycerol kinase (rxn10255), EC 2.7.1.107
   ATP + 1,2-Diisotetradecanoyl-sn-glycerol => ADP + 1,2-diisotetradecanoyl-sn-glycerol 3-phosphate  (cytosol)

451. isopentadecanoyl-Diacylglycerol kinase (rxn10256), EC 2.7.1.107
   ATP + 1,2-Diisopentadecanoyl-sn-glycerol => ADP + 1,2-diisopentadecanoyl-sn-glycerol 3-phosphate  (cytosol)

452. anteisopentadecanoyl-Diacylglycerol kinase (rxn10257), EC 2.7.1.107
   ATP + 1,2-Dianteisopentadecanoyl-sn-glycerol => ADP + 1,2-dianteisopentadecanoyl-sn-glycerol 3-phosphate  (cytosol)

453. isohexadecanoyl-Diacylglycerol kinase (rxn10258), EC 2.7.1.107
   ATP + 1,2-Diisohexadecanoyl-sn-glycerol => ADP + 1,2-diisohexadecanoyl-sn-glycerol 3-phosphate  (cytosol)

454. palmitoyl-lipoteichoic acid synthesis (n=24), linked, unsubstituted (rxn10289), EC 2.7.8.12
   24 CDPglycerol + Diglucosyl-1,2 dipalmitoylglycerol => 24 CMP + Palmitoyllipoteichoic acid (n=24), linked, unsubstituted  (cytosol)

455. myristoyl-lipoteichoic acid synthesis (n=24), linked, unsubstituted (rxn10290), EC 2.7.8.12
   24 CDPglycerol + Diglucosyl-1,2 dimyristoylglycerol => 24 CMP + Myristoyllipoteichoic acid (n=24), linked, unsubstituted  (cytosol)

456. stearoyl-lipoteichoic acid synthesis (n=24), linked, unsubstituted (rxn10291), EC 2.7.8.12
   24 CDPglycerol + Diglucosyl-1,2 distearoylglycerol => 24 CMP + Stearoyllipoteichoic acid (n=24), linked, unsubstituted  (cytosol)

457. isoheptadecanoyl-lipoteichoic acid synthesis (n=24), linked, unsubstituted (rxn10292), EC 2.7.8.12
   24 CDPglycerol + Diglucosyl-1,2 diisoheptadecanoylglycerol => 24 CMP + Isoheptadecanoyllipoteichoic acid (n=24), linked, unsubstituted  (cytosol)

458. anteisoheptadecanoyl-lipoteichoic acid synthesis (n=24), linked, unsubstituted (rxn10293), EC 2.7.8.12
   24 CDPglycerol + Diglucosyl-1,2 dianteisoheptadecanoylglycerol => 24 CMP + Anteisoheptadecanoyllipoteichoic acid (n=24), linked, unsubstituted  (cytosol)

459. isotetradecanoyl-lipoteichoic acid synthesis (n=24), linked, unsubstituted (rxn10294), EC 2.7.8.12
   24 CDPglycerol + Diglucosyl-1,2 diisotetradecanoylglycerol => 24 CMP + Isotetradecanoyllipoteichoic acid (n=24), linked, unsubstituted  (cytosol)

460. isopentadecanoyl-lipoteichoic acid synthesis (n=24), linked, unsubstituted (rxn10295), EC 2.7.8.12
   24 CDPglycerol + Diglucosyl-1,2 diisopentadecanoylglycerol => 24 CMP + Isopentadecanoyllipoteichoic acid (n=24), linked, unsubstituted  (cytosol)

461. anteisopentadecanoyl-lipoteichoic acid synthesis (n=24), linked, unsubstituted (rxn10296), EC 2.7.8.12
   24 CDPglycerol + Diglucosyl-1,2 dianteisopentadecanoylglycerol => 24 CMP + Anteisopentadecanoyllipoteichoic acid (n=24), linked, unsubstituted  (cytosol)

462. isohexadecanoyl-lipoteichoic acid synthesis (n=24), linked, unsubstituted (rxn10297), EC 2.7.8.12
   24 CDPglycerol + Diglucosyl-1,2 diisohexadecanoylglycerol => 24 CMP + Isohexadecanoyllipoteichoic acid (n=24), linked, unsubstituted  (cytosol)

463. fatty-acid--CoA ligase (Iso-C14:0) (rxn10404), EC 6.2.1.3
   ATP + CoA + H+ + fa1 => PPi + AMP + Iso-C14:0 CoA  (cytosol)

464. fatty-acid--CoA ligase (anteiso-C15:0) (rxn10405), EC 6.2.1.3
   ATP + CoA + H+ + fa4 => PPi + AMP + Anteiso-C15:0 CoA  (cytosol)

465. fatty-acid--CoA ligase (Iso-C15:0) (rxn10406), EC 6.2.1.3
   ATP + CoA + H+ + fa3 => PPi + AMP + Iso-C15:0 CoA  (cytosol)

466. fatty-acid--CoA ligase (Iso-C16:0) (rxn10407), EC 6.2.1.3
   ATP + CoA + H+ + fa6 => PPi + AMP + Iso-C16:0 CoA  (cytosol)

467. fatty-acid--CoA ligase (anteiso-C17:0) (rxn10408), EC 6.2.1.3
   ATP + CoA + H+ + fa12 => PPi + AMP + Anteiso-C17:0 CoA  (cytosol)

468. fatty-acid--CoA ligase (Iso-C17:0) (rxn10409), EC 6.2.1.3
   ATP + CoA + H+ + fa11 => PPi + AMP + Iso-C17:0 CoA  (cytosol)

469. S-Adenosyl-L-methionine:tRNA (guanine-N1-)-methyltransferase (rxn11548), EC 2.1.1.31
   S-Adenosyl-L-methionine + tRNA guanine => S-Adenosyl-homocysteine + H+ + tRNA containing N1-methylguanine  (cytosol)

470. S-Adenosyl-L-methionine:tRNA (guanine-N7-)-methyltransferase (rxn11550), EC 2.1.1.33
   S-Adenosyl-L-methionine + tRNA guanine => S-Adenosyl-homocysteine + tRNA containing N7-methylguanine  (cytosol)

471. S-Adenosyl-L-methionine:tRNA (guanosine-2'-O-)-methyltransferase (rxn11564), EC 2.1.1.34
   S-Adenosyl-L-methionine + tRNA guanine => S-Adenosyl-homocysteine + H+ + tRNA containing 2'-O-methylguanosine  (cytosol)

472. rxn11599, EC 3.5.2.6
   H2O + Penicillin G => H+ + Benzylpenicilloic acid  (cytosol)

473. 4-(phosphonooxy)threonine:NAD oxidoreductase (rxn11663), EC 1.1.1.262
   NAD + 4-(Phosphonooxy)-threonine <=> NADH + CO2 + 3-Amino-2-oxopropyl phosphate  (cytosol)

474. ferrochelatase (rxn12218)
   Fe2+ + Protoporphyrin <=> Heme + 2 H+  (cytosol)

475. (3R)-3-Hydroxyacyl-CoA:NADP+ oxidoreductase (rxn12767), EC 1.1.1.36
   NADPH + H+ + 3-Oxodecanoyl-CoA <=> NADP + (R)-Hydroxydecanoyl-CoA  (cytosol)

476. (R)-Hydroxyacyl-CoA:NADP oxidoreductase (rxn12768), EC 1.1.1.36
   NADPH + H+ + 3-Oxododecanoyl-CoA <=> NADP + (R)-3-Hydroxydodecanoyl-CoA  (cytosol)

477. (3R)-3-Hydroxyacyl-CoA:NADP+ oxidoreductase (rxn12769), EC 1.1.1.36
   NADPH + H+ + 3-Oxotetradecanoyl-CoA <=> NADP + (R)-3-hydroxytetradecanoyl-coa  (cytosol)

478. (3R)-3-Hydroxyacyl-CoA:NADP+ oxidoreductase (rxn12770), EC 1.1.1.36
   NADPH + H+ + 3-Oxohexanoyl-CoA <=> NADP + (R)-Hydroxyhexanoyl-CoA  (cytosol)

479. (3R)-3-Hydroxyacyl-CoA:NADP+ oxidoreductase (rxn12771), EC 1.1.1.36
   NADPH + H+ + 3-Oxooctanoyl-CoA <=> NADP + (R)-Hydroxyoctanoyl-CoA  (cytosol)

480. adenine phosphoribosyltransferase (rxn12778), EC 2.4.2.7
   PPi + AICAR <=> PRPP + C04051  (cytosol)

481. 3-Hydroxybutyryl-CoA-hydratase (rxn13420)
   H2O + Crotonyl-CoA <=> 3-Hydroxybutyryl-CoA  (cytosol)

482. 3-Hydroxybutyryl-CoA-reductase (rxn13421)
   NAD + 3-Hydroxybutyryl-CoA <=> NADH + H+ + Acetoacetyl-CoA  (cytosol)

483. ferredoxin-NADP reductase (rxn13705), EC 1.18.1.2
   NADP + H+ + ferrodoxin (reduced form 4:2) <=> NADPH + ferrodoxin (oxidized form 4:2)  (cytosol)

484. NADH dehydrogenase (methylmenaquinone7 & no proton) (rxn13728), EC 1.6.99.3
   NADH + H+ + methylmenaquinone 7 => NAD + methymenaquinol 7  (cytosol)

485. proline oxidase (rxn13741), EC 1.5.1.2
   L-Proline + Ubiquinone-8 => H+ + 1-Pyrroline-5-carboxylate + Ubiquinol-8  (cytosol)

486. Peptidoglycan subunit synthesis (rxn13936)
   2 Undecaprenyl-diphospho-N-acetylmuramoyl--N-acetylglucosamine-L-ala-D-glu-meso-2-6-diaminopimeloyl-D-ala-D-ala => 2 H+ + 2 Bactoprenyl diphosphate + two linked disacharide pentapeptide murein units (uncrosslinked, middle of chain)  (cytosol)

487. ATP:N-acetyl-D-hexosamine 1-phosphotransferase (rxn14093), EC 2.7.1.162
   ATP + N-Acetyl-D-hexosamine <=> ADP + N-Acetyl-alpha-D-hexosamine 1-phosphate  (cytosol)

488. [enzyme]-S-sulfanylcysteine:tRNA-uridine sulfurtransferase(ATP-hydrolysing) (rxn14132), EC 2.8.1.4
   ATP + tRNA uridine + C15812 <=> PPi + AMP + C15811 + tRNA containing s2U  (cytosol)

489. Alditol:NAD+ 1-oxidoreductase (rxn06252), EC 1.1.1.21
   NADH + H+ + Aldose => NAD + Alditol  (cytosol)

490. Alditol:NADP+ 1-oxidoreductase (rxn06253), EC 1.1.1.21
   NADP + Alditol <=> NADPH + H+ + Aldose  (cytosol)